Path2Models BMID000000140393: Glycerolipid metabolism
Organism: Francisella tularensis subsp. tularensis (strain SCHU S4 / Schu 4)
5 reactions and 6 genes.
The model assigns no subsystems; reactions are grouped by the KEGG pathway of their KEGG reaction, so a group may be only a fragment of its pathway. Arrows are two-way because the pipeline did not curate directions.

1. acyl-CoA:1-acyl-sn-glycerol-3-phosphate 2-O-acyltransferase (MNXR7806_i), EC 2.3.1.51
   a 1,2-diacylglycerol-3-phosphate + CoA <=> 1-acyl-sn-glycerol 3-phosphate + acyl-CoA  (intracellular)
   Genes: FTT_1762c or FTT_1763c
   KEGG R02241

2. acyl-CoA:sn-glycerol-3-phosphate 1-O-acyltransferase (MNXR6027_i), EC 2.3.1.15
   CoA + 1-acyl-sn-glycerol 3-phosphate <=> acyl-CoA + sn-glycerol 3-phosphate(2-)  (intracellular)
   Genes: FTT_1123 or FTT_1372
   KEGG R00851

3. ATP:glycerol 3-phosphotransferase (MNXR2771_i), EC 2.7.1.30
   H(+) + sn-glycerol 3-phosphate(2-) + ADP <=> ATP + alditol  (intracellular)
   Genes: FTT_0130
   KEGG R00847

4. sn-glycerol-3-phosphate phosphohydrolase (MNXR2452_i), EC 3.1.3.21
   H2O + sn-glycerol 3-phosphate(2-) <=> alditol + phosphate  (intracellular)
   Genes: FTT_0130
   KEGG R00841

5. D-Glyceraldehyde:NAD+ oxidoreductase (MNXR2740_i), EC 1.2.1.3
   H2O + D-glyceraldehyde + NAD(+) <=> 2 H(+) + NADH(2-) + D-glycerate  (intracellular)
   Genes: FTT_0552
   KEGG R01752

Genes: FTT_1762c, FTT_1763c, FTT_1123, FTT_1372, FTT_0130, FTT_0552